One subsystem of KBase model GCF_000178975.2, a genome-scale metabolic model of Granulicella tundricola MP5ACTX9: 5 reactions and 8 genes.
The model file names no subsystems; reactions are grouped by the subsystem or pathway that their identifiers have in BiGG, VMH, KEGG or MetaCyc, so a group may be only a fragment of its pathway.

1. GDP:D-mannose-1-phosphate guanylyltransferase, EC 2.7.7.22
   GDP + D-Mannose1-phosphate <=> Phosphate + GDP-mannose  (cytosol)
   Genes: ACIX9_RS14140

2. D-Glucitol:NAD+ 2-oxidoreductase, EC 1.1.1.124, 1.1.1.138, 1.1.1.14
   NAD + Sorbitol <=> NADH + H+ + D-Fructose  (cytosol)
   Genes: ACIX9_RS12675 and ACIX9_RS07965 and ACIX9_RS21995 and ACIX9_RS08175

3. L-Rhamnose ketol-isomerase, EC 5.3.1.14
   L-Rhamnose <=> L-Rhamnulose  (cytosol)
   Genes: ACIX9_RS03115

4. ATP:L-rhamnulose 1-phosphotransferase, EC 2.7.1.5
   ATP + L-Rhamnulose <=> ADP + H+ + L-Rhamnulose 1-phosphate  (cytosol)
   Genes: ACIX9_RS03130

5. L-Rhamnulose-1-phosphate lactaldehyde-lyase, EC 4.1.2.19
   L-Rhamnulose 1-phosphate <=> Glycerone-phosphate + L-Lactaldehyde  (cytosol)
   Genes: ACIX9_RS03125

Genes: ACIX9_RS03130, ACIX9_RS14140, ACIX9_RS12675, ACIX9_RS07965, ACIX9_RS21995, ACIX9_RS08175, ACIX9_RS03115, ACIX9_RS03125

Subsystem: Fructose and mannose metabolism